Peptidoglycan biosynthesis in Bifidobacterium imperatoris
Subsystem of 2020965.0 (lanl/friendlyNets), a genome-scale metabolic model of Bifidobacterium imperatoris. It holds 8 reactions and 6 genes.
The model file names no subsystems; reactions are grouped by the subsystem or pathway that their identifiers have in BiGG, VMH, KEGG or MetaCyc, so a group may be only a fragment of its pathway.

1. UDP-N-acetylmuramoyl-L-alanyl-D-glutamate:L-lysine gamma-ligase (ADP-forming), EC 6.3.2.7
   L-Lysine + UDP-N-acetylmuramoyl-L-alanyl-D-glutamate + ATP => UDP-N-acetylmuramoyl-L-alanyl-D-glutamyl-L-lysine + ADP + Phosphate + H+  (cytosol)
   Genes: QSY57688.1

2. UDP-N-acetylmuramoyl-L-alanyl-D-glutamyl-L-lysine:alanyl-D-alanine, EC 6.3.2.10
   Ala-Ala + UDP-N-acetylmuramoyl-L-alanyl-gamma-D-glutamyl-L-lysine + ATP => ADP + Phosphate + H+ + UDPMurAc(oyl-L-Ala-D-gamma-Glu-L-Lys-D-Ala-D-Ala)  (cytosol)
   Genes: QSY57687.1

3. UDPMurAc(oyl-L-Ala-D-gamma-Glu-L-Lys-D-Ala-D-Ala):undecaprenyl-phosphate phospho-N-acetylmuramoyl-pentapeptide-transferase, EC 2.7.8.13
   Undecaprenylphosphate + UDPMurAc(oyl-L-Ala-D-gamma-Glu-L-Lys-D-Ala-D-Ala) <=> MurAc(oyl-L-Ala-D-gamma-Glu-L-Lys-D-Ala-D-Ala)-diphospho- undecaprenol + UMP  (cytosol)
   Genes: QSY57686.1

4. UDP-N-acetylmuramoyl-L-alanyl-gamma-D-glutamyl-meso-2,6-diaminopimeloyl-D-alanyl-D-alanine:undecaprenyl-phosphate phospho-N-acetylmuramoyl-pentapeptide-transferase, EC 2.7.8.13
   UDP-N-acetylmuramoyl-L-alanyl-D-glutamyl-6-carboxy-L-lysyl-D-alanyl- D-alanine + Undecaprenylphosphate <=> UMP + Undecaprenyl-diphospho-N-acetylmuramoyl-L-alanyl-D-glutamyl-meso-2-6-diaminopimeloyl-D-alanyl-D-alanine  (cytosol)
   Genes: QSY57686.1

5. UDP-N-acetyl-D-glucosamine:undecaprenyl-diphospho-N-acetylmuramoyl-L-alanyl-gamma-D-glutamyl-meso-2,6-diaminopimeloyl-D-alanyl-D-alanine 4-beta-N-acetylglucosaminlytransferase, EC 2.4.1.227
   UDP-N-acetylglucosamine + Undecaprenyl-diphospho-N-acetylmuramoyl-L-alanyl-D-glutamyl-meso-2-6-diaminopimeloyl-D-alanyl-D-alanine <=> UDP + Undecaprenyl-diphospho-N-acetylmuramoyl--N-acetylglucosamine-L-ala-D-glu-meso-2-6-diaminopimeloyl-D-ala-D-ala  (cytosol)
   Genes: QSY57683.1

6. UDP-N-acetyl-D-glucosamine:N-acetyl-alpha-D-muramyl(oyl-L-Ala-gamma-D-Glu-L-Lys-D-Ala-D-Ala)-diphosphoundecaprenol 4-beta-N-acetylglucosaminlytransferase, EC 2.4.1.227
   UDP-N-acetylglucosamine + MurAc(oyl-L-Ala-D-gamma-Glu-L-Lys-D-Ala-D-Ala)-diphospho- undecaprenol <=> UDP + Undecaprenyl-diphospho-N-acetylmuramoyl-(N-acetylglucosamine)-L-alanyl-gamma-D-glutamyl-L-lysyl-D-alanyl-D-alanine  (cytosol)
   Genes: QSY57683.1

7. Undecaprenyl-diphospho-N-acetylmuramoyl-(N-acetylglucosamine)-L-alanyl-gamma-D-glutamyl-L-lysyl-D-alanyl-D-alanine:ammonia ligase (ADP-forming), EC 6.3.5.-
   Undecaprenyl-diphospho-N-acetylmuramoyl-(N-acetylglucosamine)-L-alanyl-gamma-D-glutamyl-L-lysyl-D-alanyl-D-alanine + ATP + NH3 => Undecaprenyl-diphospho-N-acetylmuramoyl-(N-acetylglucosamine)-L-alanyl-D-isoglutaminyl-L-lysyl-D-alanyl-D-alanine + ADP + Phosphate + H+  (cytosol)
   Genes: QSY57702.1

8. Undecaprenyl-diphosphate phosphohydrolase, EC 3.6.1.27
   H2O + Bactoprenyl diphosphate => Phosphate + 2 H+ + Undecaprenylphosphate  (cytosol)
   Genes: QSY57491.1